1262832.0 (lanl/friendlyNets): Cysteine and methionine metabolism
Organism: Clostridium sp. CAG:7
16 reactions and 23 genes.
The model file names no subsystems; reactions are grouped by the subsystem or pathway that their identifiers have in BiGG, VMH, KEGG or MetaCyc, so a group may be only a fragment of its pathway.

reaction | equation | compartment | EC | gene rule | PMID
acetyl-CoA:L-serine O-acetyltransferase | Acetyl-CoA + L-Serine → CoA + O-Acetyl-L-serine | cytosol | 2.3.1.30 | CCY40946.1 | -
O3-acetyl-L-serine:hydrogen-sulfide 2-amino-2-carboxyethyltransferase | H2S + O-Acetyl-L-serine → Acetate + L-Cysteine | cytosol | 2.5.1.47, 2.5.1.65 | CCY44771.1 | -
L-Cysteine:2-oxoglutarate aminotransferase | 2-Oxoglutarate + L-Cysteine ⇌ Mercaptopyruvate + L-Glutamate | cytosol | 2.6.1.1, 2.6.1.3 | CCY39690.1 or CCY44040.1 or CCY42465.1 or CCY41431.1 or CCY43116.1 or CCY40694.1 or CCY43891.1 or CCY44646.1 or CCY44409.1 or CCY43892.1 | -
O-Succinyl-L-homoserine succinate-lyase (adding cysteine) | L-Cysteine + O-Succinyl-L-homoserine ⇌ (2R)-2-azaniumyl-4-{[(2R)-2-azaniumyl-2-carboxylatoethyl]sulfanyl}butanoate + Succinate + H+ | cytosol | 2.5.1.48, 4.2.99.9 | CCY43965.1 or CCY44153.1 | -
L-cysteine:2-oxoglutarate aminotransferase | 2-Oxoglutarate + L-Cysteine → D-Glutamate + Mercaptopyruvate | cytosol | 2.6.1.1 | - | -
O-acetyl-L-homoserine acetate-lyase (L-homocysteine forming) | O-Acetyl-L-homoserine + H2S2O3 + trdrd → Acetate + H+ + Sulfite + Homocysteine + trdox | cytosol | - | CCY43965.1 or CCY44153.1 | -
S-Adenosyl-L-methionine:L-homocysteine S-methyltransferase | S-Adenosyl-L-methionine + Homocysteine → L-Methionine + S-Adenosyl-homocysteine + H+ | cytosol | 2.1.1.10 | CCY40646.1 | -
S-Adenosyl-L-homocysteine homocysteinylribohydrolase | H2O + S-Adenosyl-homocysteine ⇌ Adenine + S-Ribosylhomocysteine | cytosol | 3.2.2.9 | CCY43604.1 or CCY41977.1 | -
Methylthioadenosine methylthioribohydrolase | 5-Methylthioadenosine + H2O ⇌ Adenine + 5-Methylthio-D-ribose | cytosol | 3.2.2.16, 3.2.2.9 | (CCY43604.1 or CCY41977.1) and (CCY43604.1 or CCY41977.1) | -
S-Adenosyl-L-homocysteine hydrolase | H2O + S-Adenosyl-homocysteine ⇌ Homocysteine + Adenosine | cytosol | 3.3.1.1 | CCY43761.1 | -
5-Methyltetrahydrofolate:L-homocysteine S-methyltransferase | Homocysteine + 5-Methyltetrahydrofolate ⇌ L-Methionine + Tetrahydrofolate | cytosol | 2.1.1.13 | CCY44661.1 or CCY44662.1 | -
ATP:L-methionine S-adenosyltransferase | H2O + ATP + L-Methionine → Phosphate + PPi + S-Adenosyl-L-methionine + H+ | cytosol | 2.5.1.6 | CCY41231.1 | -
O-acetyl-L-homoserine:hydrogen sulfide S-(3-amino-3-carboxypropyl)transferase | H2S + O-Acetyl-L-homoserine → Acetate + Homocysteine | cytosol | 2.5.1.49, 4.2.99.10 | CCY43965.1 or CCY44153.1 | -
S-Adenosylmethioninamine:putrescine 3-aminopropyltransferase | S-Adenosylmethioninamine + Putrescine → H+ + 5-Methylthioadenosine + Spermidine | cytosol | 2.5.1.16 | CCY43876.1 | -
Succinyl-CoA:L-homoserine O-succinyltransferase | Succinyl-CoA + L-Homoserine → CoA + O-Succinyl-L-homoserine | cytosol | 2.3.1.46 | CCY43817.1 | -
O4-succinyl-L-homoserine:hydrogen sulfide S-(3-amino-3-carboxypropyl)transferase | O-Succinyl-L-homoserine + H2S → Succinate + Homocysteine | cytosol | 2.5.1.-, 2.5.1.48 | CCY43965.1 or CCY44153.1 | -